SRR9222184.asm1 (Gibbons-Lab/2021_microbiome_course_data): Alginate biosynthesis
Organism: an organism or community that the file does not name
4 reactions and 1 gene.
The model file names no subsystems; reactions are grouped by the subsystem or pathway that their identifiers have in BiGG, VMH, KEGG or MetaCyc, so a group may be only a fragment of its pathway.

- GDP-D-mannose + H2O + 2 NAD+ => GDP D mannuronate + 3 H+ + 2 NADH in the cytosol. GDP mannose 6 dehydrogenase, no gene assigned.
- 5 GDP D mannuronate [cytosol] + H2O [cytosol] => 5 GDP [cytosol] + 5 H+ [periplasm] + Prealginate KT2440 beta 1 4 linked copolymers of beta D mannuronic acid 5 units [periplasm]. Prealginate biosynthesis from KT2440, no gene assigned.
- 5 Acetyl-CoA [cytosol] + Prealginate KT2440 beta 1 4 linked copolymers of beta D mannuronic acid 5 units [periplasm] => Alginate 5 units of D mannuronate completelly acetylated [periplasm] + 5 CoA [cytosol]. O Acetylation of Alginate  5 units   acetyl coa dependent, encoded by k79_38_36.
- Alginate 5 units of D mannuronate completelly acetylated [periplasm] => Alginate 5 units of D mannuronate completelly acetylated [extracellular space]. Alginate secretion  AlgE dependent, no gene assigned.